Glyoxylate and dicarboxylate metabolism in Erysipelotrichaceae bacterium 5 2 54FAA / [Eubacterium] sp. 3 1 31 (metagenomic species pangenome msp_0334)
Subsystem of Gut microbiome atlas model msp_0334, a genome-scale metabolic model of Erysipelotrichaceae bacterium 5 2 54FAA / [Eubacterium] sp. 3 1 31 (metagenomic species pangenome msp_0334). It holds 7 reactions.
The model file names no subsystems; reactions are grouped by the subsystem or pathway that their identifiers have in BiGG, VMH, KEGG or MetaCyc, so a group may be only a fragment of its pathway.

reaction | equation | compartment | EC | gene rule | PMID
glycine synthase | NAD + Glycine + Tetrahydrofolate <=> NADH + CO2 + NH3 + 5-10-Methylenetetrahydrofolate | cytosol | 2.1.2.10 | - | -
2-Phosphoglycolate phosphohydrolase | H2O + 2-Phosphoglycolate => Phosphate + H+ + Glycolate | cytosol | 3.1.3.18 | - | -
(S)-2-Hydroxy-acid:oxygen 2-oxidoreductase | O2 + Glycolate => H2O2 + Glyoxalate | cytosol | 1.1.3.15 | - | -
Glycolate:NADP+ oxidoreductase | NADPH + Glyoxalate + H+ => NADP + Glycolate | cytosol | 1.1.1.79, 1.1.1.26 | - | -
(R)-Glycerate:NAD+ oxidoreductase | NADH + H+ + Tartronate semialdehyde => NAD + Glycerate | cytosol | 1.1.1.60 | - | -
(R)-Glycerate:NADP+ oxidoreductase | NADPH + H+ + Tartronate semialdehyde => NADP + Glycerate | cytosol | 1.1.1.60 | - | -
L-Glutamate:ferredoxin oxidoreductase (transaminating) | 2-Oxoglutarate + L-Glutamine + 2 H+ + 2 Reducedferredoxin => 2 L-Glutamate + 2 Oxidizedferredoxin | cytosol | 1.4.7.1 | - | -